A KEGG organism pathway
Organism: Salmonella enterica subsp. enterica serovar Typhimurium 14028S (Prokaryotes > Bacteria > Enterobacteria > Salmonella) (part 8 of 10)
Genes are placed on KEGG's reference pathway by orthology. The organism may not use every step.

Further reactions
ATP <=> dATP. ATP + Formate <=> dATP + CO2 + H2O (R11634, EC 1.1.98.6). Catalysed by ribonucleoside-triphosphate reductase (formate): nrdD.
Sulfite <=> Hydrogen sulfide. Sulfite + 3 NADH + 3 H+ <=> Hydrogen sulfide + 3 NAD+ + 3 H2O (R10146). Catalysed by anaerobic sulfite reductase subunit C: asrC; anaerobic sulfite reductase subunit A: asrA; anaerobic sulfite reductase subunit B: asrB.
Dimethyl sulfide <=> Dimethyl sulfoxide. Dimethyl sulfide + Menaquinone + H2O <=> Dimethyl sulfoxide + Menaquinol (R09501, EC 1.8.5.3). Catalysed by anaerobic dimethyl sulfoxide reductase subunit A: dmsA (STM14_1089), STM14_5178; anaerobic dimethyl sulfoxide reductase subunit B: dmsB (STM14_1090), STM14_1808, STM14_5179; anaerobic dimethyl sulfoxide reductase subunit C: dmsC (STM14_1091), STM14_5180.
L-Methionine <=> L-Methionine S-oxide. L-Methionine + Thioredoxin disulfide + H2O <=> L-Methionine S-oxide + Thioredoxin (R02025, EC 1.8.4.14). Catalysed by L-methionine (R)-S-oxide reductase: yebR (STM14_2234).
Cob(I)yrinate a,c diamide <=> Adenosyl cobyrinate a,c diamide. Cob(I)yrinate a,c diamide + ATP <=> Adenosyl cobyrinate a,c diamide + Triphosphate (R05220, EC 2.5.1.17). Catalysed by cob(I)alamin adenosyltransferase: btuR.
1-(5'-Phosphoribosyl)-5-amino-4-imidazolecarboxamide <=> 5-Amino-4-imidazolecarboxyamide. 1-(5'-Phosphoribosyl)-5-amino-4-imidazolecarboxamide + Diphosphate <=> 5-Amino-4-imidazolecarboxyamide + 5-Phospho-alpha-D-ribose 1-diphosphate (R04378, EC 2.4.2.7). Catalysed by adenine phosphoribosyltransferase: apt.
IMP <=> Inosine. ATP + Inosine <=> ADP + IMP (R01131, EC 2.7.1.73). Catalysed by inosine kinase: gsk.
Hypoxanthine <=> Deoxyinosine. Deoxyinosine + Orthophosphate <=> Hypoxanthine + 2-Deoxy-D-ribose 1-phosphate (R02748, EC 2.4.2.1). Catalysed by purine-nucleoside phosphorylase: STM14_2977; purine-nucleoside phosphorylase: deoD.
IMP <=> Hypoxanthine. IMP + Diphosphate <=> Hypoxanthine + 5-Phospho-alpha-D-ribose 1-diphosphate (R01132, EC 2.4.2.8). Catalysed by hypoxanthine phosphoribosyltransferase: hpt.
IMP <=> GMP. IMP + Ammonia + NADP+ <=> GMP + NADPH + H+ (R01134, EC 1.7.1.7). Catalysed by GMP reductase: guaC (STM14_0169).
Dimethylallyl diphosphate <=> tRNA containing 6-isopentenyladenosine. Dimethylallyl diphosphate + tRNA adenine <=> Diphosphate + tRNA containing 6-isopentenyladenosine (R01122, EC 2.5.1.75). Catalysed by tRNA dimethylallyltransferase: miaA (STM14_5241).
3-Methyl-2-oxobutanoic acid <=> L-Valine. L-Valine + Pyruvate <=> 3-Methyl-2-oxobutanoic acid + L-Alanine (R01215, EC 2.6.1.66). Catalysed by valine--pyruvate aminotransferase: avtA (STM14_4421); alanine-synthesizing transaminase: yfbQ.
2-Oxobutanoate <=> Propanoyl-CoA. 2-Oxobutanoate + CoA <=> Propanoyl-CoA + Formate (R06987, EC 2.3.1.54). Catalysed by formate C-acetyltransferase: pflB, tdcE.
alpha-D-Glucose <=> D-Fructose (R00878, EC 5.3.1.5). Catalysed by xylose isomerase: xylA (STM14_4414).
D-Fructose <=> D-Fructose 6-phosphate. ATP + D-Fructose <=> ADP + D-Fructose 6-phosphate (R00760, EC 2.7.1.4). Catalysed by fructokinase: yajF (STM14_0465).
D-Fructose 1-phosphate <=> Glycerone phosphate. D-Fructose 1-phosphate <=> Glycerone phosphate + D-Glyceraldehyde (R02568, EC 4.1.2.13). Catalysed by fructose-bisphosphate aldolase, class II: fba; fructose-bisphosphate aldolase, class I: fbaB.
D-Fructose 1-phosphate <=> D-Fructose 1,6-bisphosphate. ATP + D-Fructose 1-phosphate <=> ADP + D-Fructose 1,6-bisphosphate (R13203, EC 2.7.1.56). Catalysed by 1-phosphofructokinase: fruK (STM14_2722).
D-Mannose <=> D-Mannose 6-phosphate. Protein N(pi)-phospho-L-histidine + D-Mannose <=> Protein histidine + D-Mannose 6-phosphate (R02630, EC 2.7.1.191). Catalysed by mannose PTS system EIIA component: STM14_0673, manX (STM14_2212); mannose PTS system EIIAB component: manX (STM14_2212), STM14_0672; mannose PTS system EIIC component: STM14_0671, manY (STM14_2213); mannose PTS system EIID component: manZ (STM14_2214).
D-Fructose <=> D-Fructose 1-phosphate. Protein N(pi)-phospho-L-histidine + D-Fructose <=> Protein histidine + D-Fructose 1-phosphate (R03232, EC 2.7.1.202). Catalysed by fructose PTS system EIIA component: fruF (STM14_2723); fructose PTS system EIIB component: fruA (STM14_2721), STM14_4653.
alpha-D-Glucose <=> beta-D-Glucose (R01602, EC 5.1.3.3). Catalysed by aldose 1-epimerase: galM, yihR.
beta-D-Glucose <=> beta-D-Glucose 6-phosphate. ATP + beta-D-Glucose <=> ADP + beta-D-Glucose 6-phosphate (R01600, EC 2.7.1.2). Catalysed by glucokinase: glk.
alpha-D-Glucose 6-phosphate <=> alpha-D-Glucose. Protein N(pi)-phospho-L-histidine + D-Glucose <=> Protein histidine + alpha-D-Glucose 6-phosphate (R02738, EC 2.7.1.199). Catalysed by sugar PTS system EIIA component: crr (STM14_2991); glucose PTS system EIIB component: ptsG (STM14_1377).
CTP <=> CMP. CTP + H2O <=> CMP + Diphosphate (R00515, EC 3.6.1.65, 3.6.1.9, 3.6.1.-). Catalysed by nucleoside triphosphate diphosphatase: mazG; nucleoside triphosphate pyrophosphatase: maf_2 (STM14_4065); (d)CTP diphosphatase: STM14_1579.
CMP <=> Cytosine. CMP + H2O <=> Cytosine + D-Ribose 5-phosphate (R00510, EC 3.2.2.10). Catalysed by pyrimidine/purine-5'-nucleotide nucleosidase: ygdH.
CMP <=> Cytidine. CMP + H2O <=> Cytidine + Orthophosphate (R00511, EC 3.1.3.5, 3.1.3.-). Catalysed by 5'-nucleotidase: nagD; 5'/3'-nucleotidase: surE; pyrimidine 5'-nucleotidase: yjjG (STM14_5477); 5'-nucleotidase / UDP-sugar diphosphatase: ushA.
Cytidine <=> Uridine. Cytidine + H2O <=> Uridine + Ammonia (R01878, EC 3.5.4.5). Catalysed by cytidine deaminase: cdd (STM14_2690).
Uridine <=> Uracil. Uridine + H2O <=> Uracil + D-Ribose (R01080, EC 3.2.2.3, 3.2.2.8). Catalysed by pyrimidine-specific ribonucleoside hydrolase: rihA (STM14_0769); non-specific riboncleoside hydrolase: rihC (STM14_0061).
Uracil <=> Cytosine. Cytosine + H2O <=> Uracil + Ammonia (R00974, EC 3.5.4.1). Catalysed by cytosine/creatinine deaminase: STM14_4025.
Cytidine <=> Cytosine. Cytidine + H2O <=> Cytosine + D-Ribose (R02137, EC 3.2.2.8). Catalysed by pyrimidine-specific ribonucleoside hydrolase: rihA; non-specific riboncleoside hydrolase: rihC.
Cytidine <=> Cytosine. Cytidine + Orthophosphate <=> Cytosine + alpha-D-Ribose 1-phosphate (R02296, EC 2.4.2.2). Catalysed by purine/pyrimidine-nucleoside phosphorylase: yaiE.
CMP <=> Cytidine. ATP + Cytidine <=> ADP + CMP (R00513, EC 2.7.1.48). Catalysed by uridine kinase: udk (STM14_2618).
CMP <=> Cytidine. UTP + Cytidine <=> UDP + CMP (R00516). Catalysed by uridine kinase: udk.
CMP <=> Cytidine. GTP + Cytidine <=> GDP + CMP (R00517, EC 2.7.1.48). Catalysed by uridine kinase: udk.
CMP <=> Cytidine. dATP + Cytidine <=> dADP + CMP (R01548). Catalysed by uridine kinase: udk.
CMP <=> Cytidine. dGTP + Cytidine <=> dGDP + CMP (R02091). Catalysed by uridine kinase: udk.
CMP <=> Cytidine. dCTP + Cytidine <=> dCDP + CMP (R02371). Catalysed by uridine kinase: udk.
CMP <=> Cytidine. dUTP + Cytidine <=> dUDP + CMP (R02372). Catalysed by uridine kinase: udk.
CDP <=> CMP. ATP + CMP <=> ADP + CDP (R00512, EC 2.7.4.25). Catalysed by CMP/dCMP kinase: cmk (STM14_1109).
dCTP <=> dCMP. dCTP + H2O <=> dCMP + Diphosphate (R01668, EC 3.6.1.65). Catalysed by (d)CTP diphosphatase: STM14_1579.
dCTP <=> dUTP. dCTP + H2O <=> dUTP + Ammonia (R02325, EC 3.5.4.13). Catalysed by dCTP deaminase: dcd (STM14_2617).
dUDP <=> dUMP. ATP + dUMP <=> ADP + dUDP (R02098, EC 2.7.4.9). Catalysed by dTMP kinase: tdk_1.
dUTP <=> UTP. UTP + Formate <=> dUTP + CO2 + H2O (R11635, EC 1.1.98.6). Catalysed by ribonucleoside-triphosphate reductase (formate): nrdD.
CTP <=> dCTP. CTP + Formate <=> dCTP + CO2 + H2O (R11636, EC 1.1.98.6). Catalysed by ribonucleoside-triphosphate reductase (formate): nrdD.
Glutaconyl-1-CoA <=> Crotonoyl-CoA. Glutaconyl-1-CoA <=> Crotonoyl-CoA + CO2 (R03028, EC 1.3.8.6, 7.2.4.5). Catalysed by carboxybiotin decarboxylase: STM14_0064, dcoB, oadB.
D-Lysine <=> Cadaverine. D-Lysine <=> Cadaverine + CO2 (R12305, EC 4.1.1.116). Catalysed by D-ornithine/D-lysine decarboxylase: STM14_2907.
L-Serine <=> D-Serine (R00589, EC 5.1.1.10). Catalysed by amino-acid racemase: ygeA.
D-Serine <=> Pyruvate. D-Serine <=> Pyruvate + Ammonia (R00221, EC 4.3.1.18). Catalysed by D-serine dehydratase: dsdA (STM14_4591).
L-Serine <=> Dehydroalanine. L-Serine <=> Dehydroalanine + H2O (R00590, EC 4.3.1.17). Catalysed by L-serine dehydratase: sdaA, STM14_2709, sdaB, tdcG.
L-Serine <=> 5,10-Methylenetetrahydromethanopterin. L-Serine + 5,6,7,8-Tetrahydromethanopterin <=> 5,10-Methylenetetrahydromethanopterin + Glycine + H2O (R09099, EC 2.1.2.1). Catalysed by glycine hydroxymethyltransferase: glyA.
D-Glycerate <=> 2-Hydroxy-3-oxopropanoate. D-Glycerate + NAD+ <=> 2-Hydroxy-3-oxopropanoate + NADH + H+ (R01745, EC 1.1.1.60). Catalysed by 2-hydroxy-3-oxopropionate reductase: glxR (STM14_0609), garR (STM14_3930).
D-Glycerate <=> 2-Hydroxy-3-oxopropanoate. D-Glycerate + NADP+ <=> 2-Hydroxy-3-oxopropanoate + NADPH + H+ (R01747, EC 1.1.1.60). Catalysed by 2-hydroxy-3-oxopropionate reductase: glxR, garR.
Chitobiose <=> N-Acetyl-D-glucosamine. Chitobiose + H2O <=> 2 N-Acetyl-D-glucosamine (R00022, EC 3.2.1.52). Catalysed by beta-N-acetylhexosaminidase: nagZ (STM14_1383).
Uroporphyrinogen I <=> Coproporphyrinogen I. Uroporphyrinogen I <=> Coproporphyrinogen I + 4 CO2 (R04972, EC 4.1.1.37). Catalysed by uroporphyrinogen decarboxylase: hemE.
Heme <=> Heme O. Heme + H2O + trans,trans-Farnesyl diphosphate <=> Heme O + Diphosphate (R07411, EC 2.5.1.141). Catalysed by heme o synthase: cyoE (STM14_0519).
Hydroxyproline <=> L-1-Pyrroline-3-hydroxy-5-carboxylate. Hydroxyproline + NAD+ <=> L-1-Pyrroline-3-hydroxy-5-carboxylate + NADH + H+ (R03291, EC 1.5.1.2). Catalysed by pyrroline-5-carboxylate reductase: proC.
Hydroxyproline <=> L-1-Pyrroline-3-hydroxy-5-carboxylate. Hydroxyproline + NADP+ <=> L-1-Pyrroline-3-hydroxy-5-carboxylate + NADPH + H+ (R03293, EC 1.5.1.2). Catalysed by pyrroline-5-carboxylate reductase: proC.
alpha-D-Ribose 1-phosphate <=> D-Ribose 5-phosphate (R01057, EC 5.4.2.2, 5.4.2.7). Catalysed by phosphoglucomutase: pgm; phosphopentomutase: deoB (STM14_5489).
UMP <=> UTP. UTP + H2O <=> UMP + Diphosphate (R00662, EC 3.6.1.9, 3.6.1.-). Catalysed by nucleoside triphosphate diphosphatase: mazG; nucleoside triphosphate pyrophosphatase: maf_2; UTP pyrophosphatase: ygjP (STM14_3900).
UMP <=> Uridine. UMP + H2O <=> Uridine + Orthophosphate (R00963, EC 3.1.3.5, 3.1.3.-). Catalysed by 5'-nucleotidase: nagD; 5'/3'-nucleotidase: surE; pyrimidine 5'-nucleotidase: yjjG; 5'-nucleotidase / UDP-sugar diphosphatase: ushA.
UMP <=> Uracil. UMP + Diphosphate <=> Uracil + 5-Phospho-alpha-D-ribose 1-diphosphate (R00966, EC 2.4.2.9). Catalysed by uracil phosphoribosyltransferase: upp (STM14_3062).
UMP <=> Uridine. UTP + Uridine <=> UDP + UMP (R00967). Catalysed by uridine kinase: udk.
UMP <=> Uridine. GTP + Uridine <=> GDP + UMP (R00968, EC 2.7.1.48). Catalysed by uridine kinase: udk.
UMP <=> Uridine. ITP + Uridine <=> IDP + UMP (R00970). Catalysed by uridine kinase: udk.
UMP <=> Uridine. dGTP + Uridine <=> dGDP + UMP (R01880). Catalysed by uridine kinase: udk.
UMP <=> Uridine. dTTP + Uridine <=> dTDP + UMP (R02097). Catalysed by uridine kinase: udk.
UMP <=> Uridine. dCTP + Uridine <=> dCDP + UMP (R02327). Catalysed by uridine kinase: udk.
UMP <=> Uridine. dUTP + Uridine <=> dUDP + UMP (R02332). Catalysed by uridine kinase: udk.
UMP <=> Uracil. UMP + H2O <=> Uracil + D-Ribose 5-phosphate (R12955, EC 3.2.2.10). Catalysed by pyrimidine/purine-5'-nucleotide nucleosidase: ygdH.
Riboflavin <=> FMN. FMN + H2O <=> Riboflavin + Orthophosphate (R00548, EC 3.1.3.102, 3.1.3.2). Catalysed by acid phosphatase (class B): aphA (STM14_5107); acid phosphatase (class A): phoN (STM14_5193); FMN hydrolase / 5-amino-6-(5-phospho-D-ribitylamino)uracil phosphatase: STM14_1017; FMN hydrolase / 5-amino-6-(5-phospho-D-ribitylamino)uracil phosphatase: yigB.
Thiamin diphosphate <=> Thiamin monophosphate. Thiamin diphosphate + H2O <=> Thiamin monophosphate + Orthophosphate (R00615, EC 3.6.1.-). Catalysed by ribosome biogenesis GTPase / thiamine phosphate phosphatase: yjeQ.
Thiamin diphosphate <=> Thiamin triphosphate. Thiamin diphosphate + ADP <=> Thiamin triphosphate + AMP (R11319, EC 2.7.4.3). Catalysed by adenylate kinase: adk.
Inositol 1-phosphate <=> myo-Inositol. Inositol 1-phosphate + H2O <=> myo-Inositol + Orthophosphate (R01185, EC 3.1.3.25). Catalysed by myo-inositol-1(or 4)-monophosphatase: suhB.
myo-Inositol <=> 2,4,6/3,5-Pentahydroxycyclohexanone. myo-Inositol + NAD+ <=> 2,4,6/3,5-Pentahydroxycyclohexanone + NADH + H+ (R01183, EC 1.1.1.18). Catalysed by myo-inositol 2-dehydrogenase / D-chiro-inositol 1-dehydrogenase: STM14_5317, STM14_5324.
2,4,6/3,5-Pentahydroxycyclohexanone <=> 3D-3,5/4-Trihydroxycyclohexane-1,2-dione. 2,4,6/3,5-Pentahydroxycyclohexanone <=> 3D-3,5/4-Trihydroxycyclohexane-1,2-dione + H2O (R02782, EC 4.2.1.44). Catalysed by inosose dehydratase: STM14_5316.
5-Deoxy-D-glucuronate <=> 2-Deoxy-5-keto-D-gluconic acid (R08503, EC 5.3.1.30). Catalysed by 5-deoxy-glucuronate isomerase: STM14_5311.
Menaquinone <=> Menaquinol. Menaquinone + H+ + NADH <=> Menaquinol + NAD+ (R02964, EC 1.6.5.2). Catalysed by NAD(P)H dehydrogenase (quinone): wraB (STM14_1272); NAD(P)H dehydrogenase (quinone): ytfG (STM14_5285).
2-Polyprenyl-6-methoxyphenol <=> 2-Polyprenyl-6-methoxy-1,4-benzoquinone. 2-Polyprenyl-6-methoxyphenol + Oxygen <=> 2-Polyprenyl-6-methoxy-1,4-benzoquinone + H2O (R08773, EC 1.14.13.-). Catalysed by 2-octaprenyl-6-methoxyphenol hydroxylase: ubiH.
2-Polyprenyl-6-methoxy-1,4-benzoquinone <=> 2-Polyprenyl-3-methyl-6-methoxy-1,4-benzoquinone. 2-Polyprenyl-6-methoxy-1,4-benzoquinone + S-Adenosyl-L-methionine <=> 2-Polyprenyl-3-methyl-6-methoxy-1,4-benzoquinone + S-Adenosyl-L-homocysteine (R08774). Catalysed by demethylmenaquinone methyltransferase / 2-methoxy-6-polyprenyl-1,4-benzoquinol methylase: ubiE.
2-Polyprenyl-3-methyl-6-methoxy-1,4-benzoquinone <=> 2-Polyprenyl-3-methyl-5-hydroxy-6-methoxy-1,4-benzoquinone. 2-Polyprenyl-3-methyl-6-methoxy-1,4-benzoquinone + Reduced acceptor + Oxygen <=> 2-Polyprenyl-3-methyl-5-hydroxy-6-methoxy-1,4-benzoquinone + Acceptor + H2O (R08775, EC 1.14.13.-). Catalysed by 3-demethoxyubiquinol 3-hydroxylase: ubiF.
Links Ubiquinol and Ubiquinone. 2 Ubiquinol + Oxygen + 4 H+ <=> 2 Ubiquinone + 2 H2O + 4 H+ (R11325, EC 7.1.1.7). Catalysed by cytochrome bd ubiquinol oxidase subunit I: STM14_0422, cydA (STM14_0861), STM14_2167; cytochrome bd ubiquinol oxidase subunit II: STM14_0423, cydB (STM14_0862), STM14_2168.
Links Ubiquinol and Ubiquinone. 2 Ubiquinol + Oxygen + 8 H+ <=> 2 Ubiquinone + 2 H2O + 8 H+ (R11335, EC 7.1.1.3). Catalysed by cytochrome o ubiquinol oxidase subunit II: cyoA (STM14_0523); cytochrome o ubiquinol oxidase subunit I: cyoB (STM14_0522).
meso-2,6-Diaminoheptanedioate <=> UDP-N-acetylmuramoyl-L-alanyl-gamma-D-glutamyl-meso-2,6-diaminopimelate. ATP + UDP-N-acetylmuramoyl-L-alanyl-D-glutamate + meso-2,6-Diaminoheptanedioate <=> ADP + Orthophosphate + UDP-N-acetylmuramoyl-L-alanyl-gamma-D-glutamyl-meso-2,6-diaminopimelate (R02788, EC 6.3.2.13). Catalysed by UDP-N-acetylmuramoyl-L-alanyl-D-glutamate--2,6-diaminopimelate ligase: murE (STM14_0149).
UDP-N-acetylmuramoyl-L-alanyl-gamma-D-glutamyl-meso-2,6-diaminopimelate <=> UDP-N-acetylmuramoyl-L-alanyl-D-glutamyl-6-carboxy-L-lysyl-D-alanyl-D-alanine. ATP + UDP-N-acetylmuramoyl-L-alanyl-gamma-D-glutamyl-meso-2,6-diaminopimelate + D-Alanyl-D-alanine <=> ADP + Orthophosphate + UDP-N-acetylmuramoyl-L-alanyl-D-glutamyl-6-carboxy-L-lysyl-D-alanyl-D-alanine (R04617, EC 6.3.2.10). Catalysed by UDP-N-acetylmuramoyl-tripeptide--D-alanyl-D-alanine ligase: murF (STM14_0150).
UDP-N-acetylmuramoyl-L-alanyl-D-glutamyl-6-carboxy-L-lysyl-D-alanyl-D-alanine <=> Undecaprenyl-diphospho-N-acetylmuramoyl-L-alanyl-D-glutamyl-meso-2,6-diaminopimeloyl-D-alanyl-D-alanine. UDP-N-acetylmuramoyl-L-alanyl-D-glutamyl-6-carboxy-L-lysyl-D-alanyl-D-alanine + di-trans,poly-cis-Undecaprenyl phosphate <=> UMP + Undecaprenyl-diphospho-N-acetylmuramoyl-L-alanyl-D-glutamyl-meso-2,6-diaminopimeloyl-D-alanyl-D-alanine (R05630, EC 2.7.8.13). Catalysed by phospho-N-acetylmuramoyl-pentapeptide-transferase: mraY (STM14_0151).
Undecaprenyl-diphospho-N-acetylmuramoyl-L-alanyl-D-glutamyl-meso-2,6-diaminopimeloyl-D-alanyl-D-alanine <=> Undecaprenyl-diphospho-N-acetylmuramoyl-(N-acetylglucosamine)-L-alanyl-D-glutamyl-meso-2,6-diaminopimeloyl-D-alanyl-D-alanine. Undecaprenyl-diphospho-N-acetylmuramoyl-L-alanyl-D-glutamyl-meso-2,6-diaminopimeloyl-D-alanyl-D-alanine + UDP-N-acetyl-alpha-D-glucosamine <=> Undecaprenyl-diphospho-N-acetylmuramoyl-(N-acetylglucosamine)-L-alanyl-D-glutamyl-meso-2,6-diaminopimeloyl-D-alanyl-D-alanine + UDP (R05032, EC 2.4.1.227). Catalysed by UDP-N-acetylglucosamine--N-acetylmuramyl-(pentapeptide) pyrophosphoryl-undecaprenol N-acetylglucosamine transferase: murG (STM14_0154).
UDP-glucose <=> D-Glucose 1-phosphate. UDP-glucose + H2O <=> UMP + D-Glucose 1-phosphate (R00287, EC 3.6.1.9). Catalysed by nucleoside triphosphate diphosphatase: mazG.
Sucrose <=> D-Glucose + D-Fructose. Sucrose + H2O <=> D-Fructose + D-Glucose (R00801, EC 3.2.1.20). Catalysed by alpha-glucosidase: malZ (STM14_0475).
alpha,alpha-Trehalose <=> D-Glucose. alpha,alpha-Trehalose + H2O <=> 2 D-Glucose (R00010, EC 3.2.1.28). Catalysed by alpha,alpha-trehalase: treA (STM14_2172), treF (STM14_4334).
UDP-glucose <=> alpha,alpha'-Trehalose 6-phosphate. UDP-glucose + alpha-D-Glucose 6-phosphate <=> UDP + alpha,alpha'-Trehalose 6-phosphate (R02737, EC 2.4.1.15). Catalysed by trehalose 6-phosphate synthase: otsA (STM14_2345).
alpha,alpha'-Trehalose 6-phosphate <=> D-Glucose. H2O + alpha,alpha'-Trehalose 6-phosphate <=> D-Glucose + D-Glucose 6-phosphate (R00837, EC 3.2.1.93). Catalysed by trehalose-6-phosphate hydrolase: treC (STM14_5345).
alpha,alpha'-Trehalose 6-phosphate <=> alpha,alpha-Trehalose. alpha,alpha'-Trehalose 6-phosphate + H2O <=> alpha,alpha-Trehalose + Orthophosphate (R02778, EC 3.1.3.12). Catalysed by trehalose 6-phosphate phosphatase: otsB (STM14_2346).
UDP-glucose <=> Cellulose. UDP-glucose + Cellulose <=> UDP + Cellulose (R02889, EC 2.4.1.12). Catalysed by cellulose synthase (UDP-forming): bcsA (STM14_4358).
Cellobiose <=> D-Glucose. Cellobiose + H2O <=> 2 D-Glucose (R00306, EC 3.2.1.21). Catalysed by beta-glucosidase: bglX.
Cellodextrin <=> Cellobiose. Cellodextrin + (n-2) H2O <=> (n-2) D-Glucose + Cellobiose (R02887, EC 3.2.1.21). Catalysed by beta-glucosidase: bglX.
beta-D-Glucoside <=> D-Glucose. beta-D-Glucoside + H2O <=> D-Glucose + ROH (R03527, EC 3.2.1.21). Catalysed by beta-glucosidase: bglX.
D-Glucarate <=> 5-Dehydro-4-deoxy-D-glucarate. D-Glucarate <=> 5-Dehydro-4-deoxy-D-glucarate + H2O (R02752, EC 4.2.1.40). Catalysed by glucarate dehydratase: gudD (STM14_3568).
5-Dehydro-4-deoxy-D-glucarate <=> 2-Hydroxy-3-oxopropanoate. 5-Dehydro-4-deoxy-D-glucarate <=> Pyruvate + 2-Hydroxy-3-oxopropanoate (R02754, EC 4.1.2.20). Catalysed by 2-dehydro-3-deoxyglucarate aldolase: garL.
D-Glucarate <=> 2-Dehydro-3-deoxy-D-glucarate. D-Glucarate <=> 2-Dehydro-3-deoxy-D-glucarate + H2O (R08056, EC 4.2.1.40). Catalysed by glucarate dehydratase: gudD.
L-Gulonate <=> D-Fructuronate. L-Gulonate + NAD+ <=> D-Fructuronate + NADH + H+ (R10848, EC 1.1.1.380). Catalysed by L-gulonate 5-dehydrogenase: rspB (STM14_1819).
3-Dehydro-L-gulonate <=> (4R,5S)-4,5,6-Trihydroxy-2,3-dioxohexanoate. 3-Dehydro-L-gulonate + NAD+ <=> (4R,5S)-4,5,6-Trihydroxy-2,3-dioxohexanoate + NADH + H+ (R02637, EC 1.1.1.130). Catalysed by 3-dehydro-L-gulonate 2-dehydrogenase: yiaK (STM14_4425).
3-Dehydro-L-gulonate <=> (4R,5S)-4,5,6-Trihydroxy-2,3-dioxohexanoate. 3-Dehydro-L-gulonate + NADP+ <=> (4R,5S)-4,5,6-Trihydroxy-2,3-dioxohexanoate + NADPH + H+ (R02639, EC 1.1.1.130). Catalysed by 3-dehydro-L-gulonate 2-dehydrogenase: yiaK.
3-Dehydro-L-gulonate <=> 3-Dehydro-L-gulonate 6-phosphate. 3-Dehydro-L-gulonate + ATP <=> 3-Dehydro-L-gulonate 6-phosphate + ADP (R07127, EC 2.7.1.53). Catalysed by L-xylulokinase: lyxK (STM14_4431).
L-Xylulose <=> L-Xylulose 5-phosphate. ATP + L-Xylulose <=> ADP + L-Xylulose 5-phosphate (R01901, EC 2.7.1.53). Catalysed by L-xylulokinase: lyxK.
L-Xylulose <=> L-Xylulose 1-phosphate. ATP + L-Xylulose <=> ADP + L-Xylulose 1-phosphate (R01902, EC 2.7.1.5). Catalysed by rhamnulokinase: rhaB (STM14_4866).
L-Xylulose 1-phosphate <=> Glycolaldehyde. L-Xylulose 1-phosphate <=> Glycerone phosphate + Glycolaldehyde (R01785, EC 4.1.2.19). Catalysed by rhamnulose-1-phosphate aldolase: rhaD (STM14_4864).
L-Arabinose <=> L-Ribulose (R01761, EC 5.3.1.4). Catalysed by L-arabinose isomerase: araA (STM14_0121).
O-Succinyl-L-homoserine <=> 2-Oxobutanoate. O-Succinyl-L-homoserine + H2O <=> 2-Oxobutanoate + Succinate + Ammonia (R00999, EC 2.5.1.48). Catalysed by cystathionine gamma-synthase: metB.
O-Succinyl-L-homoserine <=> L-Homocysteine. O-Succinyl-L-homoserine + Hydrogen sulfide <=> L-Homocysteine + Succinate (R01288, EC 2.5.1.48). Catalysed by cystathionine gamma-synthase: metB.
Indolepyruvate <=> Indole-3-acetaldehyde. Indolepyruvate <=> Indole-3-acetaldehyde + CO2 (R01974, EC 4.1.1.74). Catalysed by indolepyruvate decarboxylase: STM14_2958.
3,4-Dihydroxyphenylacetaldehyde <=> 3,4-Dihydroxyphenylacetate. 3,4-Dihydroxyphenylacetaldehyde + NAD+ + H2O <=> 3,4-Dihydroxyphenylacetate + NADH + H+ (R03300, EC 1.2.1.39). Catalysed by phenylacetaldehyde dehydrogenase: STM14_3782.
3-Hydroxyanthranilate <=> Cinnavalininate. 2 3-Hydroxyanthranilate + 4 Oxygen <=> Cinnavalininate + 2 Superoxide + 2 Hydrogen peroxide + 2 H+ (R02670, EC 1.11.1.21, 1.11.1.6). Catalysed by catalase: katE (STM14_1600); catalase-peroxidase: katG.
Nicotinate D-ribonucleotide <=> Nicotinate. Nicotinate D-ribonucleotide + Diphosphate + ADP + Orthophosphate <=> Nicotinate + 5-Phospho-alpha-D-ribose 1-diphosphate + ATP + H2O + H+ (R01724, EC 6.3.4.21). Catalysed by nicotinate phosphoribosyltransferase: pncB (STM14_1139).
Nicotinate <=> Nicotinamide. Nicotinamide + H2O <=> Nicotinate + Ammonia (R01268, EC 3.5.1.19). Catalysed by nicotinamidase/pyrazinamidase: pncA (STM14_1570).
Nicotinate D-ribonucleotide <=> Deamino-NAD+. Deamino-NAD+ + H2O <=> AMP + Nicotinate D-ribonucleotide (R03004, EC 3.6.1.22, 3.6.1.9). Catalysed by NAD+ diphosphatase: nudC (STM14_5007); nucleoside triphosphate diphosphatase: mazG.
Nicotinate D-ribonucleotide <=> Nicotinate D-ribonucleoside. Nicotinate D-ribonucleotide + H2O <=> Nicotinate D-ribonucleoside + Orthophosphate (R03346, EC 3.1.3.5). Catalysed by 5'-nucleotidase: nagD; 5'/3'-nucleotidase: surE; 5'-nucleotidase / UDP-sugar diphosphatase: ushA.
Nicotinate D-ribonucleoside <=> Nicotinate. Nicotinate D-ribonucleoside + Orthophosphate <=> Nicotinate + alpha-D-Ribose 1-phosphate + H+ (R02295, EC 2.4.2.1). Catalysed by purine-nucleoside phosphorylase: STM14_2977; purine-nucleoside phosphorylase: deoD.
NAD+ <=> NADP+. ATP + NAD+ <=> ADP + NADP+ (R00104, EC 2.7.1.23). Catalysed by NAD+ kinase: ppnK (STM14_3288).
NAD+ <=> NADP+. NADPH + NAD+ <=> NADP+ + NADH (R00112, EC 1.6.1.1). Catalysed by NAD(P) transhydrogenase: udhA (STM14_4960).
NAD+ <=> Nicotinamide. NAD+ + Histone N6-acetyl-L-lysine + H2O <=> Nicotinamide + Histone-L-lysine + O-Acetyl-ADP-ribose + H+ (R10633, EC 2.3.1.286). Catalysed by NAD-dependent protein deacetylase/lipoamidase: cobB (STM14_1396).
NAD+ <=> Nicotinamide. NAD+ + Protein N6-acetyl-L-lysine + H2O <=> Nicotinamide + Protein lysine + O-Acetyl-ADP-ribose + H+ (R10634, EC 2.3.1.286). Catalysed by NAD-dependent protein deacetylase/lipoamidase: cobB.
NAD+ <=> NADP+. NADPH + NAD+ + H+ <=> NADP+ + NADH + H+ (R13176, EC 7.1.1.1). Catalysed by proton-translocating NAD(P)+ transhydrogenase subunit alpha: pntA (STM14_1787); proton-translocating NAD(P)+ transhydrogenase subunit beta: pntB (STM14_1788).
dGDP <=> dGTP. dGTP + Pyruvate <=> dGDP + Phosphoenolpyruvate (R01858, EC 2.7.1.40). Catalysed by pyruvate kinase: pykF, pykA.
dGDP <=> dGMP. ATP + dGMP <=> ADP + dGDP (R02090, EC 2.7.4.8). Catalysed by guanylate kinase: gmk.
dCDP <=> dCMP. ATP + dCMP <=> ADP + dCDP (R01665, EC 2.7.4.25). Catalysed by CMP/dCMP kinase: cmk.
2-(alpha-D-Mannosyl)-3-phosphoglycerate <=> 2-O-(alpha-D-Mannosyl)-D-glycerate. 2-(alpha-D-Mannosyl)-3-phosphoglycerate + H2O <=> 2-O-(alpha-D-Mannosyl)-D-glycerate + Orthophosphate (R05790, EC 3.1.3.70). Catalysed by mannosyl-3-phosphoglycerate phosphatase: yedP (STM14_2407).
L-Alanine <=> D-Alanine (R00401, EC 5.1.1.1). Catalysed by alanine racemase: dadX (STM14_2178), alr (STM14_5105).
Formate <=> CO2. Formate + NAD+ <=> H+ + CO2 + NADH (R00519, EC 1.17.1.9). Catalysed by formate dehydrogenase major subunit: fdoG (STM14_4852); formate dehydrogenase iron-sulfur subunit: fdoH (STM14_4851); formate dehydrogenase subunit gamma: fdoI (STM14_4850).
L-Citrulline <=> L-Arginine. L-Arginine + H2O <=> L-Citrulline + Ammonia (R00552, EC 3.5.3.6). Catalysed by arginine deiminase: STM14_5361.
L-Arginine <=> D-Arginine (R00567, EC 5.1.1.10). Catalysed by amino-acid racemase: ygeA.
Indole <=> L-Tryptophan. L-Serine + Indole <=> L-Tryptophan + H2O (R00674, EC 4.2.1.20). Catalysed by tryptophan synthase alpha chain: trpA; tryptophan synthase beta chain: trpB.
3-Dehydroshikimate <=> Shikimate. Shikimate + NAD+ <=> 3-Dehydroshikimate + NADH + H+ (R06847, EC 1.1.1.282). Catalysed by quinate/shikimate dehydrogenase: aroE_1.
Pyridoxal phosphate <=> Pyridoxamine phosphate. Pyridoxamine phosphate + H2O + Oxygen <=> Pyridoxal phosphate + Ammonia + Hydrogen peroxide (R00277, EC 1.4.3.5). Catalysed by pyridoxamine 5'-phosphate oxidase: pdxH.
Pyridoxamine phosphate <=> Pyridoxamine. ATP + Pyridoxamine <=> ADP + Pyridoxamine phosphate (R02493, EC 2.7.1.35). Catalysed by pyridoxine kinase: pdxY, pdxK.
D-Glucono-1,5-lactone <=> D-Glucose. D-Glucose + Ubiquinone <=> D-Glucono-1,5-lactone + Ubiquinol (R06620, EC 1.1.5.2). Catalysed by quinoprotein glucose dehydrogenase: gcd (STM14_0201).
D-Gluconic acid <=> 6-Phospho-D-gluconate. ATP + D-Gluconic acid <=> ADP + 6-Phospho-D-gluconate (R01737, EC 2.7.1.12). Catalysed by gluconokinase: gntK (STM14_4265), idnK (STM14_5382).
2-Dehydro-3-deoxy-D-gluconate <=> (4S)-4,6-Dihydroxy-2,5-dioxohexanoate. 2-Dehydro-3-deoxy-D-gluconate + NAD+ <=> (4S)-4,6-Dihydroxy-2,5-dioxohexanoate + NADH + H+ (R01542, EC 1.1.1.127). Catalysed by 2-dehydro-3-deoxy-D-gluconate 5-dehydrogenase: kduD (STM14_3643).
O-Phospho-L-serine <=> L-Cysteine. O-Phospho-L-serine + Hydrogen sulfide <=> L-Cysteine + Orthophosphate (R07274, EC 2.5.1.47). Catalysed by cysteine synthase: STM14_0542, cysK.
Thiamine <=> Thiamin monophosphate. ATP + Thiamine <=> ADP + Thiamin monophosphate (R02134, EC 2.7.1.89). Catalysed by thiamine kinase: thiK (STM14_1382).
Thymine <=> Thymidine. Thymidine + Orthophosphate <=> Thymine + 2-Deoxy-D-ribose 1-phosphate (R01570, EC 2.4.2.2, 2.4.2.4). Catalysed by thymidine phosphorylase: deoA (STM14_5488); purine/pyrimidine-nucleoside phosphorylase: yaiE.
Thymidine <=> dTMP. ATP + Thymidine <=> ADP + dTMP (R01567, EC 2.7.1.21). Catalysed by thymidine kinase: tdk_2 (STM14_2114).

The pathway described above: Metabolic pathways - Salmonella enterica subsp. enterica serovar Typhimurium 14028S
KEGG pathway seo01100
